One subsystem of Path2Models BMID000000140981, a genome-scale metabolic model of Nautilia profundicola (strain ATCC BAA-1463 / DSM 18972 / AmH): 3 reactions and 2 genes.
The model assigns no subsystems; reactions are grouped by the KEGG pathway of their KEGG reaction, so a group may be only a fragment of its pathway. Arrows are two-way because the pipeline did not curate directions.

1. L-Valine:2-oxoglutarate aminotransferase, EC 2.6.1.42, 2.6.1.6
   3-methyl-2-oxobutanoate + L-glutamate <-> L-valine zwitterion + 2-oxoglutarate  (intracellular)
   Genes: NAMH_1559 or MetaCyc_GH7N_1554_MONOMER

2. L-Isoleucine:2-oxoglutarate aminotransferase, EC 2.6.1.42, 2.6.1.67
   2-oxoglutarate + L-isoleucine zwitterion <-> (S)-3-methyl-2-oxovalerate + L-glutamate  (intracellular)
   Genes: NAMH_1559 or MetaCyc_GH7N_1554_MONOMER

3. L-Leucine:2-oxoglutarate aminotransferase, EC 2.6.1.42, 2.6.1.6, 2.6.1.67
   4-methyl-2-oxopentanoate + L-glutamate <-> L-leucine zwitterion + 2-oxoglutarate  (intracellular)
   Genes: NAMH_1559 or MetaCyc_GH7N_1554_MONOMER

Subsystem: Glucosinolate biosynthesis